Bacteroides sp. 3_2_5 (cgj-tang/MAMBO_MCMC_run): genome-scale metabolic model of Bacteroides sp.
File Bacteroides_48.xml in the GitHub repository cgj-tang/MAMBO_MCMC_run.

The model has 1125 reactions, 1019 metabolites and 853 genes. Metabolites by compartment: cytosol 927, extracellular 92.
The model file names no subsystems; reactions are grouped by the subsystem or pathway that their identifiers have in BiGG, VMH, KEGG or MetaCyc, so a group may be only a fragment of its pathway.

Subsystems (reactions, genes):
- Glycerophospholipid metabolism: 106, 14
- Cofactor and Prosthetic Group Biosynthesis: 90, 83
- Exchange and demand reactions: 86, 0
- Fatty acid synthesis: 79, 15
- Nucleotide Salvage Pathway: 62, 31
- Transport, extracellular: 56, 27
- Cell Envelope Biosynthesis: 52, 49
- Alternate Carbon Metabolism: 43, 80
- Transport: 38, 36
- Arginine and proline metabolism: 25, 25
- Purine and Pyrimidine Biosynthesis: 22, 30
- Valine, leucine, and isoleucine metabolism: 21, 13
- Folate Metabolism: 18, 19
- Glycolysis / Gluconeogenesis: 18, 28
- Tyrosine, Tryptophan, and Phenylalanine Metabolism: 17, 19
- Exchange/demand reaction: 16, 102
- Nucleotide interconversion: 15, 10
- Peptide metabolism: 15, 5
- Reactions with no subsystem: 14, 15
- Histidine metabolism: 14, 13
- Pentose phosphate pathway: 14, 15
- Citric Acid Cycle: 13, 15
- Pyrimidine synthesis: 12, 2
- Biotin metabolism: 11, 6
- Cell wall biosynthesis: 11, 9
- Oxidative Phosphorylation: 11, 9
- Alanine and Aspartate Metabolism: 10, 19
- Threonine and Lysine Metabolism: 10, 11
- Lipopolysaccharide Biosynthesis / Recycling: 10, 12
- Pyruvate metabolism: 9, 16
- Starch and sucrose metabolism: 9, 19
- Vitamins and Cofactor Biosynthesis: 8, 7
- Methionine and cysteine metabolism: 8, 14
- Porphyrin and chlorophyll metabolism: 8, 9
- Aminosugar metabolism: 7, 14
- Methionine Metabolism: 7, 9
- Glutamate metabolism: 6, 7
- Cysteine Metabolism: 5, 11
- Vitamin B6 metabolism: 5, 3
- Glycine, serine, alanine, and threonine metabolism: 5, 7
- NAD Metabolism: 5, 8
- Glycine and Serine Metabolism: 5, 7
- Lysine metabolism: 4, 1
- Purine catabolism: 4, 1
- Membrane Lipid Metabolism: 4, 7
- Ubiquinone and other terpenoid-quinone biosynthesis: 4, 3
- Lipopolysaccharide biosynthesis: 4, 6
- Fatty acid activation: 4, 7
- Peptidoglycan Metabolism: 4, 3
- Amino Acid Metabolism: 3, 4
- Butanoate metabolism: 3, 5
- Nucleotide Metabolism: 3, 3
- Vitamin B12 metabolism: 3, 3
- Respiration: 3, 12
- Terpenoid backbone biosynthesis: 3, 2
- COA SYNTHESIS: 3, 4
- Fructose and mannose metabolism: 3, 7
- TETRAHYDROBIOPTERIN METABOLISM: 3, 1
- Aminosugars metabolism: 2, 23
- Thiamine metabolism: 2, 2
- Redox Metabolism: 2, 3
- Phenylalanine, tyrosine and tryptophan biosynthesis: 2, 3
- Plant polysaccharide degradation: 2, 7
- Nitrogen metabolism: 2, 1
- Pyrimidine metabolism: 2, 3
- Glyoxylate and dicarboxylate metabolism: 2, 1
- Folate biosynthesis: 2, 2
- Riboflavin metabolism: 2, 2
- Galactose metabolism: 2, 6
- Purine synthesis: 2, 3
- Methylglyoxal Metabolism: 2, 2
- Inositol phosphate metabolism: 2, 1
- Gluconeogenesis: 2, 1
- Pentose and glucuronate interconversions: 2, 10
- ROS Detoxification: 2, 2
- Tryptophan metabolism: 2, 2
- Aminobenzoate degradation: 1, 4
- Murein Recycling: 1, 0
- Energy Production and Conversion: 1, 2
- UREA CYCLE: 1, 1
- Selenoamino acid metabolism: 1, 1
- Phosphonate and phosphinate metabolism: 1, 1
- ATP-driven transport: 1, 0
- Alternate Carbon and Nitrogen source, Amines and Polyamines Metabolism: 1, 2
- Fatty Acid Degradation: 1, 7
- Glycine, serine and threonine metabolism: 1, 1
- One carbon pool by folate: 1, 2
- Peptidoglycan biosynthesis: 1, 1
- Glyoxylate Metabolism: 1, 0
- Alternate Carbon and Nitrogen source, Dipeptide Metabolism: 1, 5
- Amino acids and related molecules: 1, 1
- Channel-type facilitator: 1, 6
- Phenylalanine metabolism: 1, 1
- Tyrosine metabolism: 1, 1
- Anaplerotic Reactions: 1, 1
- Propanoate metabolism: 1, 2
- Oxidoreduction of electron transfer metabolites: 1, 10
- Nucleotides and nucleic acids: 1, 1
- Nicotinate and nicotinamide metabolism: 1, 1
- Purine metabolism: 1, 1
- Vitamin B2 metabolism: 1, 4
- Nitrate Reduction Pathway: 1, 2
- aminophosphonate metabolism: 1, 1
- TCA cycle: 1, 1
- Cofactor biosynthesis: Vitamin B12: 1, 1
- Central Metabolism: 1, 1
- CoA Biosynthesis: 1, 1
- Heme synthesis: 1, 1
- Raffinose Metabolism: 1, 2
- LIPOATE METABOLISM: 1, 1
- Nucleotides: 1, 2
- Cofactor and Prosthetic Group Metabolism: 1, 5
- Sulfur metabolism: 1, 1
- Ubiquinone Biosynthesis: 1, 1

Biomass reaction biomass0: 0.0078094 acyl carrier protein + 0.092476 Peptidoglycan polymer (n subunits) + 0.50006 L-alanine + 0.0078094 S-Adenosyl-L-methionine + 0.28827 L-argininium(1+) + 0.23468 L-asparagine + 0.23468 L-aspartate(1-) + 40.1701 ATP + 0.0078094 calcium(2+) + 0.0078094 Chloride + 0.0078094 Coenzyme A + 0.0078094 Co2+ + 0.12988 CTP + 0.0078094 Cu2+ + 0.08898 L-cysteine + 0.011747 dATP + 0.011747 dCTP + 0.011747 dGTP + DNA replication + 0.011747 dTTP + 0.0078094 Flavin adenine dinucleotide oxidized + 0.0078094 Fe2+ + 0.0078094 Fe3+ + 0.25601 L-glutamine + 0.25601 L-glutamate(1-) + 0.5958 Glycine + 0.2091 GTP + 34.7965 Water + 0.092623 L-histidine + 0.28255 L-isoleucine + 0.0078094 potassium + 0.43866 L-leucine + 0.33355 L-lysinium(1+) + 0.14934 L-methionine + 0.0078094 magnesium + 0.0078094 Mn2+ + 0.0078094 Nicotinamide adenine dinucleotide + 0.0078094 Nicotinamide adenine dinucleotide phosphate + 0.18056 L-phenylalanine + 0.21543 L-proline + Protein biosynthesis + 0.0078094 Pyridoxal 5'-phosphate + 0.0078094 Riboflavin + RNA transcription + 0.2097 L-serine + 0.0078094 sulfate + 0.24665 L-threonine + 0.055157 L-tryptophan + 0.13425 L-tyrosine + 0.092476 Undecaprenyl diphosphate + 0.14027 UTP + 0.4116 L-valine + 0.0078094 Zinc => 0.092476 Peptidoglycan polymer (n-1 subunits) + 40 ADP + 0.0078094 apoprotein + Produced biomass + 40 proton + 39.9922 hydrogenphosphate + 0.6024 Diphosphate